tarmodel019D (hongzhonglu/AlphaGEM): Anaplerotic Reactions
Organism: an organism or community that the file does not name
6 reactions and 6 genes.
The model file names no subsystems; reactions are grouped by the subsystem or pathway that their identifiers have in BiGG, VMH, KEGG or MetaCyc, so a group may be only a fragment of its pathway.

1. Isocitrate lyase (ICL), EC 4.1.3.1
   Isocitrate ⇌ Glyoxylate + Succinate  (cytosol)
   Genes: 3_4166

2. malate synthase (MALS), EC 2.3.3.9
   Acetyl-CoA + Glyoxylate + H2O → CoA + H+ + L-Malate  (cytosol)
   Genes: 3_1960 or 3_1960

3. malic enzyme (NAD) (ME1), EC 1.1.1.38
   L-Malate + NAD+ → CO2 + NADH + Pyruvate  (cytosol)
   Genes: 3_3177 or 3_1593

4. malic enzyme (NADP) (ME2), EC 1.1.1.40
   L-Malate + NADP+ → CO2 + NADPH + Pyruvate  (cytosol)
   Genes: 3_1593

5. inorganic diphosphatase (PPA), EC 3.6.1.1
   H2O + Diphosphate → H+ + 2 Phosphate  (cytosol)
   Genes: 3_3021 or 3_2983

6. Phosphoenolpyruvate carboxykinase (ATP) (PPCK), EC 4.1.1.49
   ATP + Oxaloacetate → ADP + CO2 + Phosphoenolpyruvate  (cytosol)

Genes: 3_4166, 3_1960, 3_3177, 3_1593, 3_3021, 3_2983